Glycine, serine and threonine metabolism in Escherichia coli (strain SMS-3-5 / SECEC)
Subsystem of Path2Models BMID000000140355, a genome-scale metabolic model of Escherichia coli (strain SMS-3-5 / SECEC). It holds 35 reactions and 69 genes.
The model assigns no subsystems; reactions are grouped by the KEGG pathway of their KEGG reaction, so a group may be only a fragment of its pathway. Arrows are two-way because the pipeline did not curate directions.

- ATP + L-aspartate(1-) ⇌ 4-phosphonato-L-aspartic acid(2-) + ADP in the intracellular. ATP:L-aspartate 4-phosphotransferase (EC 2.7.2.4), encoded by EcSMS35_0001 or EcSMS35_4382 or EcSMS35_4485 or MetaCyc_GHHB_1_MONOMER or MetaCyc_GHHB_4376_MONOMER. KEGG R00480.
- H(+) + 4-phosphonato-L-aspartic acid(2-) + NADPH ⇌ L-aspartate 4-semialdehyde + NADP(+) + phosphate in the intracellular. L-Aspartate-4-semialdehyde:NADP+ oxidoreductase (phosphorylating) (EC 1.2.1.11), encoded by EcSMS35_3715 or MetaCyc_GHHB_3711_MONOMER. KEGG R02291.
- H(+) + NADH(2-) + L-aspartate 4-semialdehyde ⇌ L-homoserine zwitterion + NAD(+) in the intracellular. L-Homoserine:NAD+ oxidoreductase (EC 1.1.1.3), encoded by EcSMS35_0001 or EcSMS35_4382. KEGG R01773.
- H(+) + O-phosphonato-L-homoserine(2-) + ADP ⇌ ATP + L-homoserine zwitterion in the intracellular. ATP:L-homoserine O-phosphotransferase (EC 2.7.1.39), encoded by EcSMS35_0002 or MetaCyc_GHHB_2_MONOMER. KEGG R01771.
- H(+) + L-aspartate 4-semialdehyde + NADPH ⇌ L-homoserine zwitterion + NADP(+) in the intracellular. L-homoserine:NADP+ oxidoreductase (EC 1.1.1.3), encoded by EcSMS35_0001 or EcSMS35_4382 or MetaCyc_GHHB_4376_MONOMER. KEGG R01775.
- H2O + betaine aldehyde + NADP(+) ⇌ 2 H(+) + betaine + NADPH in the intracellular. p-Cumic alcohol:NADP+ oxidoreductase (EC 1.2.1.8), encoded by EcSMS35_0343. KEGG R02566.
- H2O + betaine aldehyde + NAD(+) ⇌ 2 H(+) + NADH(2-) + betaine in the intracellular. p-cumic alcohol:NAD+ oxidoreductase (EC 1.2.1.3, 1.2.1.8), encoded by EcSMS35_0343 or MetaCyc_GHHB_341_MONOMER. KEGG R02565.
- homocysteine zwitterion + betaine ⇌ N,N-dimethylglycine zwitterion + L-methionine zwitterion in the intracellular. Trimethylaminoacetate:L-homosysteine S-methyltransferase (EC 2.1.1.5), encoded by EcSMS35_4195 or EcSMS35_4472. KEGG R02821.
- H(+) + NADH(2-) + 3-phospho-hydroxypyruvate ⇌ 3-phospho-D-glycerate + NAD(+) in the intracellular. 3-Phospho-D-glycerate:NAD+ 2-oxidoreductase (EC 1.1.1.95), encoded by EcSMS35_2958 or EcSMS35_3046 or MetaCyc_GHHB_3043_MONOMER. KEGG R01513.
- 3-phospho-D-glycerate ⇌ 2-phospho-D-glycerate in the intracellular. 2-Phospho-D-glycerate 2,3-phosphomutase (EC 5.4.2.1, 5.4.2.4), encoded by EcSMS35_0778 or EcSMS35_3949 or EcSMS35_4947 or MetaCyc_GHHB_2404_MONOMER or MetaCyc_GHHB_4936_MONOMER or MetaCyc_GHHB_776_MONOMER or MetaCyc_GHHB_3945_MONOMER. KEGG R01518.
- H(+) + 2-phospho-D-glycerate + ADP ⇌ D-glycerate + ATP in the intracellular. ATP:(R)-glycerate 2-phosphotransferase (EC 2.7.1.165, 2.7.1.31), encoded by MetaCyc_GHHB_3416_MONOMER. KEGG R08572.
- H(+) + 3-phospho-D-glycerate + ADP ⇌ D-glycerate + ATP in the intracellular. ATP:(R)-glycerate 3-phosphotransferase (EC 2.7.1.31), encoded by EcSMS35_0559 or EcSMS35_3419 or MetaCyc_GHHB_557_MONOMER or MetaCyc_GHHB_3416_MONOMER or MetaCyc_GHHB_4853_MONOMER. KEGG R01514.
- H(+) + NADH(2-) + 3-hydroxypyruvate ⇌ D-glycerate + NAD(+) in the intracellular. D-Glycerate:NAD+ 2-oxidoreductase (EC 1.1.1.26, 1.1.1.29, 1.1.1.79, 1.1.1.81), encoded by EcSMS35_2100. KEGG R01388.
- H(+) + 3-hydroxypyruvate + NADPH ⇌ D-glycerate + NADP(+) in the intracellular. D-Glycerate:NADP+ 2-oxidoreductase (EC 1.1.1.79, 1.1.1.81, 1.1.1.92), encoded by EcSMS35_2100. KEGG R01392.
- H(+) + betaine aldehyde + NADPH ⇌ NADP(+) + choline in the intracellular. R08558 (EC 1.1.1.-, 1.1.1.1), encoded by EcSMS35_0342. KEGG R08558.
- choline + an oxidized electron acceptor ⇌ AH2 + betaine aldehyde in the intracellular. choline:acceptor 1-oxidoreductase (EC 1.1.99.1), encoded by EcSMS35_0342 or MetaCyc_GHHB_340_MONOMER. KEGG R01025.
- H(+) + NADH(2-) + betaine aldehyde ⇌ NAD(+) + choline in the intracellular. R08557 (EC 1.1.1.-, 1.1.1.1, 1.1.99.1), encoded by EcSMS35_0342. KEGG R08557.
- 2 H(+) + NADH(2-) + L-2-amino-3-oxobutanoate ⇌ L-threonine zwitterion + NAD(+) in the intracellular. L-threonine:NAD+ oxidoreductase (EC 1.1.1.103), encoded by EcSMS35_3953 or MetaCyc_GHHB_3949_MONOMER. KEGG R01465.
- H(+) + NADH(2-) + lipoylprotein ⇌ dihydrolipoylprotein + NAD(+) in the intracellular. dihydrolipoylprotein:NAD+ oxidoreductase (EC 1.8.1.4), encoded by EcSMS35_0126. KEGG R03815.
- NH4(+) + dihydrolipoylprotein + (6R)-5,10-methylenetetrahydrofolate ⇌ (6S)-5,6,7,8-tetrahydrofolate + S(8)-aminomethyldihydrolipoylprotein in the intracellular. S-aminomethyldihydrolipoylprotein:(6S)-tetrahydrofolate aminomethyltransferase (ammonia-forming) (EC 2.1.2.10), encoded by EcSMS35_3037 or EcSMS35_2704. KEGG R04125.
- CO(2) + S(8)-aminomethyldihydrolipoylprotein ⇌ glycine + lipoylprotein in the intracellular. glycine:lipoylprotein oxidoreductase (decarboxylating and acceptor-aminomethylating) (EC 1.4.4.2), encoded by EcSMS35_3035. KEGG R03425.
- glycine + acetaldehyde ⇌ L-allothreonine zwitterion in the intracellular. L-Allothreonine acetaldehyde-lyase (EC 4.1.2.48, 4.1.2.49, 4.1.2.5), encoded by EcSMS35_0899. KEGG R06171.
- (6R)-5,10-methylenetetrahydrofolate + H2O + glycine ⇌ L-serine + (6S)-5,6,7,8-tetrahydrofolate in the intracellular. 5,10-Methylenetetrahydrofolate:glycine hydroxymethyltransferase (EC 2.1.2.1), encoded by EcSMS35_2704 or EcSMS35_3037 or MetaCyc_GHHB_2702_MONOMER. KEGG R00945.
- H2O + O-phospho-L-serine ⇌ L-serine + phosphate in the intracellular. O-phospho-L-serine phosphohydrolase (EC 3.1.3.2, 3.1.3.26, 3.1.3.3, 3.1.3.8), encoded by EcSMS35_4937 or MetaCyc_GHHB_4927_MONOMER. KEGG R00582.
- NH4(+) + pyruvate ⇌ L-serine in the intracellular. L-serine ammonia-lyase (EC 4.2.1.13, 4.3.1.15, 4.3.1.17, 4.3.1.19), encoded by EcSMS35_1374 or EcSMS35_2937 or EcSMS35_3408 or EcSMS35_3413 or EcSMS35_4139 or MetaCyc_GHHB_1372_MONOMER or MetaCyc_GHHB_2933_MONOMER or MetaCyc_GHHB_3405_MONOMER. KEGG R00220.
- H(+) + CMP + 3-sn-phosphatidyl-L-serine ⇌ a CDP-diacylglycerol + L-serine in the intracellular. CDP-diacylglycerol:L-serine 3-phosphatidyltransferase (EC 2.7.8.8), encoded by EcSMS35_2738 or MetaCyc_GHHB_2736_MONOMER. KEGG R01800.
- H2O + D-glyceraldehyde 3-phosphate + L-tryptophan zwitterion ⇌ L-serine + (1S,2R)-1-C-(indol-3-yl)glycerol 3-phosphate(2-) in the intracellular. L-serine hydro-lyase [adding 1-C-(indol-3-yl)glycerol 3-phosphate; L-tryptophan and glyceraldehyde-3-phosphate-forming] (EC 4.2.1.20), encoded by EcSMS35_1871 or EcSMS35_1872 or MetaCyc_GHHB_1869_MONOMER or MetaCyc_GHHB_1870_MONOMER. KEGG R02722.
- L-serine + glyoxylate ⇌ glycine + 3-hydroxypyruvate in the intracellular. L-Serine:glyoxylate aminotransferase (EC 2.6.1.45), encoded by EcSMS35_2704. KEGG R00588.
- glycine + acetaldehyde ⇌ L-threonine zwitterion in the intracellular. L-threonine acetaldehyde-lyase (glycine-forming) (EC 4.1.2.48, 4.1.2.5), encoded by EcSMS35_0899 or MetaCyc_GHHB_897_MONOMER. KEGG R00751.
- NH4(+) + 2-oxobutanoate ⇌ L-threonine zwitterion in the intracellular. L-threonine ammonia-lyase (2-oxobutanoate-forming) (EC 4.3.1.19), encoded by EcSMS35_3413 or EcSMS35_4139 or MetaCyc_GHHB_3410_MONOMER or MetaCyc_GHHB_4133_MONOMER. KEGG R00996.
- O-phosphonato-L-homoserine(2-) + H2O ⇌ L-threonine zwitterion + phosphate in the intracellular. O-phospho-L-homoserine phosphate-lyase (adding water;L-threonine-forming) (EC 4.2.3.1, 4.2.99.2), encoded by EcSMS35_0003 or MetaCyc_GHHB_3_MONOMER. KEGG R01466.
- H(+) + CoA + L-2-amino-3-oxobutanoate ⇌ acetyl-CoA(4-) + glycine in the intracellular. Acetyl-CoA:glycine C-acetyltransferase (EC 2.3.1.29, 2.3.1.37), encoded by EcSMS35_3954 or MetaCyc_GHHB_3950_MONOMER. KEGG R00371.
- 2-oxoglutarate + O-phospho-L-serine ⇌ 3-phospho-hydroxypyruvate + L-glutamate in the intracellular. 3-Phosphoserine:2-oxoglutarate aminotransferase (EC 2.6.1.52), encoded by EcSMS35_2214 or MetaCyc_GHHB_2212_MONOMER or MetaCyc_GHHB_2234_MONOMER. KEGG R04173.
- NH4(+) + pyruvate ⇌ D-serine zwitterion in the intracellular. D-serine ammonia-lyase (EC 4.3.1.18), encoded by EcSMS35_2516 or EcSMS35_4895 or MetaCyc_GHHB_4885_MONOMER or MetaCyc_GHHB_2514_MONOMER. KEGG R00221.
- NH4(+) + hydrogen peroxide + methylglyoxal ⇌ ammonioacetone + H2O + dioxygen in the intracellular. aminoacetone:oxygen oxidoreductase(deaminating) (EC 1.4.3.21, 1.4.3.4), no gene assigned. KEGG R02529.

Genes: EcSMS35_0778, EcSMS35_3949, EcSMS35_4947, MetaCyc_GHHB_2404_MONOMER, MetaCyc_GHHB_4936_MONOMER, MetaCyc_GHHB_776_MONOMER, MetaCyc_GHHB_3945_MONOMER, EcSMS35_0342, MetaCyc_GHHB_340_MONOMER, EcSMS35_0343, MetaCyc_GHHB_341_MONOMER, EcSMS35_0559, EcSMS35_3419, MetaCyc_GHHB_557_MONOMER, MetaCyc_GHHB_3416_MONOMER, MetaCyc_GHHB_4853_MONOMER, EcSMS35_2958, EcSMS35_3046, MetaCyc_GHHB_3043_MONOMER, EcSMS35_0899, EcSMS35_0001, EcSMS35_4382, EcSMS35_4485, MetaCyc_GHHB_1_MONOMER, MetaCyc_GHHB_4376_MONOMER, EcSMS35_2214, MetaCyc_GHHB_2212_MONOMER, MetaCyc_GHHB_2234_MONOMER, EcSMS35_4937, MetaCyc_GHHB_4927_MONOMER, EcSMS35_2704, EcSMS35_3037, MetaCyc_GHHB_2702_MONOMER, EcSMS35_3413, EcSMS35_4139, MetaCyc_GHHB_3410_MONOMER, MetaCyc_GHHB_4133_MONOMER, MetaCyc_GHHB_897_MONOMER, EcSMS35_0003, MetaCyc_GHHB_3_MONOMER, EcSMS35_3953, MetaCyc_GHHB_3949_MONOMER, EcSMS35_3954, MetaCyc_GHHB_3950_MONOMER, EcSMS35_3715, MetaCyc_GHHB_3711_MONOMER, EcSMS35_1374, EcSMS35_2937, EcSMS35_3408, MetaCyc_GHHB_1372_MONOMER, MetaCyc_GHHB_2933_MONOMER, MetaCyc_GHHB_3405_MONOMER, EcSMS35_0002, MetaCyc_GHHB_2_MONOMER, EcSMS35_3035, EcSMS35_2516, EcSMS35_4895, MetaCyc_GHHB_4885_MONOMER, MetaCyc_GHHB_2514_MONOMER, EcSMS35_2100, EcSMS35_0126, EcSMS35_2738, MetaCyc_GHHB_2736_MONOMER, EcSMS35_1871, EcSMS35_1872, MetaCyc_GHHB_1869_MONOMER, MetaCyc_GHHB_1870_MONOMER, EcSMS35_4195, EcSMS35_4472